One subsystem of filtered-Reactions.tbl (DriesClose/Validation-PaRMMoSaHN), a genome-scale metabolic model of an organism or community that the file does not name: 3 reactions and 5 genes.

- ATP + GLCN -> H+ + ADP + 6-Phospho-D-gluconate in the cytosol. ATP:D-Gluconate 6-phosphotransferase (EC 2.7.1.12), encoded by OCPOBL_18855 or OCPOBL_20315 or OCPOBL_23835 or OCPOBL_26140. KEGG R01737; MetaNetX MNXR100390.
- NAD + GLCN <-> H+ + NADH + 5-Dehydrogluconate in the cytosol. D-Gluconate:NAD+ 5-oxidoreductase (EC 1.1.1.69), encoded by OCPOBL_15240. KEGG R01738; MetaNetX MNXR107148.
- NADP + GLCN <-> H+ + NADPH + 5-Dehydrogluconate in the cytosol. D-Gluconate:NADP+ 5-oxidoreductase (EC 1.1.1.69), encoded by OCPOBL_15240. KEGG R01740; MetaNetX MNXR95065.

Subsystem: L-idonate degradation